pentosephosphatepathway(non-oxidativebranch), Rubiscoshunt, formaldehydeassimilationIII(dihydroxyacetonecycle) in an organism or community that the file does not name
Subsystem of PlantCoreMetabolism v1.3.0 (NAMlab/PlantEd), a genome-scale metabolic model of an organism or community that the file does not name. It holds 3 reactions.

- GAP + D-SEDOHEPTULOSE-7-P <=> ERYTHROSE-4P + FRUCTOSE-6P in the plastid. TRANSALDOL-RXN:Transaldolase (EC 2.2.1.2), no gene assigned.
- GAP + D-SEDOHEPTULOSE-7-P <=> ERYTHROSE-4P + FRUCTOSE-6P in the plastid. TRANSALDOL-RXN:Transaldolase (EC 2.2.1.2), no gene assigned.
- GAP + D-SEDOHEPTULOSE-7-P <=> ERYTHROSE-4P + FRUCTOSE-6P in the plastid. TRANSALDOL-RXN:Transaldolase (EC 2.2.1.2), no gene assigned.